A KEGG organism pathway
Organism: Alistipes ihumii (Prokaryotes > Bacteria > Bacteroidota > Alistipes) (part 2 of 5)
Genes are placed on KEGG's reference pathway by orthology. The organism may not use every step.

Reaction sequence 14:
4. dTDP-4-dehydro-beta-L-rhamnose <=> dTDP-L-rhamnose. dTDP-L-rhamnose + NADP+ <=> dTDP-4-dehydro-beta-L-rhamnose + NADPH + H+ (R02777, EC 1.1.1.133). Catalysed by dTDP-4-dehydrorhamnose reductase: NQ491_07685, rfbD (NQ491_07740), rfbD (NQ491_11035).

Reaction sequence 15:
1. Octanoyl-[acp] <=> [Lipoyl-carrier protein E2]-N6-octanoyl-L-lysine. Octanoyl-[acp] + Lipoyl-carrier protein E2 <=> [Lipoyl-carrier protein E2]-N6-octanoyl-L-lysine + Acyl-carrier protein (R12427, EC 2.3.1.181). Catalysed by lipoyl(octanoyl) transferase: lipB (NQ491_08020).
2. [Lipoyl-carrier protein E2]-N6-octanoyl-L-lysine <=> Enzyme N6-(dihydrolipoyl)lysine. [Lipoyl-carrier protein E2]-N6-octanoyl-L-lysine + [Fe-S] cluster scaffold protein carrying a [4Fe-4S]2+ cluster + 2 S-Adenosyl-L-methionine + 2 Reduced [2Fe-2S] ferredoxin + 8 H+ <=> Enzyme N6-(dihydrolipoyl)lysine + [Fe-S] cluster scaffold protein + 2 Hydrogen sulfide + 4 Fe2+ + 2 L-Methionine + 2 5'-Deoxyadenosine + 2 Oxidized [2Fe-2S] ferredoxin (R12423, EC 2.8.1.8). Catalysed by lipoyl synthase: lipA (NQ491_08015).
3. From the substrate of step 1: Octanoyl-[acp] <=> [Glycine cleavage system H]-N6-octanoyl-L-lysine. Octanoyl-[acp] + Glycine cleavage system H <=> [Glycine cleavage system H]-N6-octanoyl-L-lysine + Acyl-carrier protein (R12428, EC 2.3.1.181). Catalysed by lipoyl(octanoyl) transferase: lipB.
4. [Glycine cleavage system H]-N6-octanoyl-L-lysine <=> Dihydrolipoylprotein. [Glycine cleavage system H]-N6-octanoyl-L-lysine + [Fe-S] cluster scaffold protein carrying a [4Fe-4S]2+ cluster + 2 S-Adenosyl-L-methionine + 2 Reduced [2Fe-2S] ferredoxin + 8 H+ <=> Dihydrolipoylprotein + [Fe-S] cluster scaffold protein + 2 Hydrogen sulfide + 4 Fe2+ + 2 L-Methionine + 2 5'-Deoxyadenosine + 2 Oxidized [2Fe-2S] ferredoxin (R12424, EC 2.8.1.8). Catalysed by lipoyl synthase: lipA.

Reaction sequence 16:
1. Sedoheptulose 7-phosphate <=> D-glycero-alpha-D-manno-Heptose 7-phosphate (R09769, EC 5.3.1.28). Catalysed by D-sedoheptulose 7-phosphate isomerase: NQ491_03810, NQ491_10955.
2. D-glycero-alpha-D-manno-Heptose 7-phosphate <=> D-glycero-alpha-D-manno-Heptose 1,7-bisphosphate. D-glycero-alpha-D-manno-Heptose 7-phosphate + ATP <=> D-glycero-alpha-D-manno-Heptose 1,7-bisphosphate + ADP (R09770, EC 2.7.1.168). Catalysed by D-glycero-alpha-D-manno-heptose-7-phosphate kinase: NQ491_03835, NQ491_10960.
3. D-glycero-alpha-D-manno-Heptose 1,7-bisphosphate <=> D-glycero-alpha-D-manno-Heptose 1-phosphate. D-glycero-alpha-D-manno-Heptose 1,7-bisphosphate + H2O <=> D-glycero-alpha-D-manno-Heptose 1-phosphate + Orthophosphate (R09771, EC 3.1.3.83). Catalysed by D-glycero-D-manno-heptose 1,7-bisphosphate phosphatase: NQ491_03845.
4. D-glycero-alpha-D-manno-Heptose 1-phosphate <=> GDP-D-glycero-alpha-D-manno-heptose. D-glycero-alpha-D-manno-Heptose 1-phosphate + GTP <=> GDP-D-glycero-alpha-D-manno-heptose + Diphosphate (R09772, EC 2.7.7.71). Catalysed by D-glycero-alpha-D-manno-heptose 1-phosphate guanylyltransferase: NQ491_03840.

Reaction sequence 17:
1. 3-Phospho-D-glycerate <=> 3-Phosphonooxypyruvate. 3-Phospho-D-glycerate + NAD+ <=> 3-Phosphonooxypyruvate + NADH + H+ (R01513, EC 1.1.1.95). Catalysed by D-3-phosphoglycerate dehydrogenase / 2-oxoglutarate reductase: NQ491_02305.
2. 3-Phosphonooxypyruvate <=> O-Phospho-L-serine. O-Phospho-L-serine + 2-Oxoglutarate <=> 3-Phosphonooxypyruvate + L-Glutamate (R04173, EC 2.6.1.52). Catalysed by phosphoserine aminotransferase: serC (NQ491_02310).
3. O-Phospho-L-serine <=> L-Serine. O-Phospho-L-serine + H2O <=> L-Serine + Orthophosphate (R00582, EC 3.1.3.3). Catalysed by phosphoserine phosphatase: serB (NQ491_05335).

Reaction sequence 18:
1. L-Glutamate <=> L-Glutamyl 5-phosphate. ATP + L-Glutamate <=> ADP + L-Glutamyl 5-phosphate (R00239, EC 2.7.2.11). Catalysed by glutamate 5-kinase: proB (NQ491_01080).
2. L-Glutamyl 5-phosphate <=> L-Glutamate 5-semialdehyde. L-Glutamate 5-semialdehyde + Orthophosphate + NADP+ <=> L-Glutamyl 5-phosphate + NADPH + H+ (R03313, EC 1.2.1.41). Catalysed by glutamate-5-semialdehyde dehydrogenase: NQ491_01085.
3. L-Glutamate 5-semialdehyde <=> (S)-1-Pyrroline-5-carboxylate. L-Glutamate 5-semialdehyde <=> (S)-1-Pyrroline-5-carboxylate + H2O (R03314). Non-enzymatic.
4. (S)-1-Pyrroline-5-carboxylate <=> L-Proline. L-Proline + NADP+ <=> (S)-1-Pyrroline-5-carboxylate + NADPH + H+ (R01251, EC 1.5.1.2). Catalysed by pyrroline-5-carboxylate reductase: NQ491_01075.

Reaction sequence 19:
1. Carbamoyl phosphate + L-Ornithine <=> L-Citrulline. Carbamoyl phosphate + L-Ornithine <=> Orthophosphate + L-Citrulline (R01398, EC 2.1.3.3). Catalysed by ornithine carbamoyltransferase: argF (NQ491_01195).
2. L-Citrulline + L-Aspartate <=> N-(L-Arginino)succinate. ATP + L-Citrulline + L-Aspartate <=> AMP + Diphosphate + N-(L-Arginino)succinate (R01954, EC 6.3.4.5). Catalysed by argininosuccinate synthase: NQ491_03990.
3. N-(L-Arginino)succinate <=> L-Arginine + Fumarate. N-(L-Arginino)succinate <=> Fumarate + L-Arginine (R01086, EC 4.3.2.1). Catalysed by argininosuccinate lyase: argH (NQ491_11245).

Reaction sequence 20:
1. D-Fructose 6-phosphate <=> D-Mannose 6-phosphate. D-Mannose 6-phosphate <=> D-Fructose 6-phosphate (R00772, EC 5.3.1.8). Catalysed by mannose-6-phosphate isomerase: NQ491_06460.
2. D-Mannose 6-phosphate <=> D-Mannose 1-phosphate (R01818, EC 5.4.2.8). Catalysed by phosphomannomutase: glmM (NQ491_03465).
3. D-Mannose 1-phosphate <=> GDP-mannose. GTP + D-Mannose 1-phosphate <=> Diphosphate + GDP-mannose (R00885, EC 2.7.7.13). Catalysed by mannose-1-phosphate guanylyltransferase: NQ491_05265.

Reaction sequence 21:
1. L-Serine <=> O-Acetyl-L-serine. L-Serine + Acetyl-CoA <=> O-Acetyl-L-serine + CoA (R00586, EC 2.3.1.30). Catalysed by serine O-acetyltransferase: NQ491_06475, NQ491_07015.
2. O-Acetyl-L-serine + Hydrogen sulfide <=> L-Cysteine. O-Acetyl-L-serine + Hydrogen sulfide <=> L-Cysteine + Acetate (R00897, EC 2.5.1.47). Catalysed by cysteine synthase: cysK (NQ491_10020).

Reaction sequence 22:
1. Acetyl-CoA <=> Acetyl phosphate. Acetyl-CoA + Orthophosphate <=> CoA + Acetyl phosphate (R00230, EC 2.3.1.8). Catalysed by phosphate acetyltransferase: pta (NQ491_01555).
2. Acetyl phosphate <=> Acetate. ATP + Acetate <=> ADP + Acetyl phosphate (R00315, EC 2.7.2.1). Catalysed by acetate kinase: NQ491_01550.

Reaction sequence 23:
1. (S)-Malate <=> Pyruvate + CO2. (S)-Malate + NADP+ <=> Pyruvate + CO2 + NADPH + H+ (R00216, EC 1.1.1.40). Catalysed by malate dehydrogenase (oxaloacetate-decarboxylating)(NADP+): NQ491_08150.
2. Pyruvate <=> Phosphoenolpyruvate. ATP + Pyruvate + Orthophosphate <=> AMP + Phosphoenolpyruvate + Diphosphate (R00206, EC 2.7.9.1). Catalysed by pyruvate, orthophosphate dikinase: ppdK (NQ491_05200).

Reaction sequence 24:
1. UDP-N-acetyl-alpha-D-glucosamine <=> UDP-N-acetyl-D-mannosamine (R00420, EC 5.1.3.14). Catalysed by UDP-N-acetylglucosamine 2-epimerase (non-hydrolysing): wecB (NQ491_07715), wecB (NQ491_11155).
2. UDP-N-acetyl-D-mannosamine <=> UDP-N-acetyl-D-mannosaminouronate. UDP-N-acetyl-D-mannosamine + 2 NAD+ + H2O <=> UDP-N-acetyl-D-mannosaminouronate + 2 NADH + 2 H+ (R03317, EC 1.1.1.336). Catalysed by UDP-N-acetyl-D-mannosaminuronic acid dehydrogenase: wecC (NQ491_11150).

Reaction sequence 25 (genes listed for only part of it):
1. Acetyl-CoA + Oxaloacetate <=> Citrate. Reaction R00351 (NQ491_06665), as in step 1 of reaction sequence 7.
2. Citrate <=> Isocitrate. Reaction R01325 (NQ491_04880), as in step 2 of reaction sequence 7. Then: Reaction R01900 (NQ491_04880), as in step 2 of reaction sequence 7. Alternatively: Reaction R01324 (NQ491_04880), as in step 2 of reaction sequence 7.
3. Isocitrate <=> 2-Oxoglutarate. Reaction R01899 (icd), as in step 3 of reaction sequence 7. Then: Reaction R00268 (icd), as in step 3 of reaction sequence 7. Alternatively: Reaction R00267 (icd), as in step 3 of reaction sequence 7.
4. 2-Oxoglutarate + Enzyme N6-(lipoyl)lysine => [Dihydrolipoyllysine-residue succinyltransferase] S-succinyldihydrolipoyllysine. Reaction R00621 then R03316 or R01700. No gene is listed for this step.
5. [Dihydrolipoyllysine-residue succinyltransferase] S-succinyldihydrolipoyllysine => Succinyl-CoA + Enzyme N6-(dihydrolipoyl)lysine. Reaction R02570. No gene is listed for this step.
6. Enzyme N6-(dihydrolipoyl)lysine <=> Enzyme N6-(lipoyl)lysine. Reaction R07618 (lpdA), as in step 4 of reaction sequence 13.
* Alternative to steps 4-5: 2-Oxoglutarate <=> Succinyl-CoA. 2 Reduced ferredoxin + Succinyl-CoA + CO2 + 2 H+ <=> 2 Oxidized ferredoxin + 2-Oxoglutarate + CoA (R01197, EC 1.2.7.11, 1.2.7.3). Catalysed by 2-oxoglutarate/2-oxoacid ferredoxin oxidoreductase subunit alpha: NQ491_02285, NQ491_09355; 2-oxoglutarate/2-oxoacid ferredoxin oxidoreductase subunit beta: NQ491_02280, NQ491_09360; 2-oxoglutarate ferredoxin oxidoreductase subunit delta: NQ491_02290; 2-oxoglutarate ferredoxin oxidoreductase subunit gamma: NQ491_02275.
7. Succinyl-CoA <=> Succinate. Reaction R00405 or R00432 or R00727 or R10343. No gene is listed for this step.
8. Succinate <=> Fumarate. Quinone + Succinate <=> Hydroquinone + Fumarate (R02164, EC 1.3.5.1). Catalysed by succinate dehydrogenase flavoprotein subunit: NQ491_08240; succinate dehydrogenase iron-sulfur subunit: NQ491_08245; succinate dehydrogenase cytochrome b subunit: NQ491_08235.
9. Fumarate <=> (S)-Malate. (S)-Malate <=> Fumarate + H2O (R01082, EC 4.2.1.2). Catalysed by fumarate hydratase, class I: NQ491_00190.
10. (S)-Malate <=> Oxaloacetate. (S)-Malate + NAD+ <=> Oxaloacetate + NADH + H+ (R00342, EC 1.1.1.37). Catalysed by malate dehydrogenase: NQ491_07850, mdh (NQ491_09415).

Reaction sequence 26 (genes listed for only part of it):
1. GTP <=> Formamidopyrimidine nucleoside triphosphate. GTP + H2O <=> Formamidopyrimidine nucleoside triphosphate (R00428, EC 3.5.4.16). Catalysed by GTP cyclohydrolase IA: folE (NQ491_07975).
2. Formamidopyrimidine nucleoside triphosphate <=> 2,5-Diaminopyrimidine nucleoside triphosphate. Formamidopyrimidine nucleoside triphosphate + H2O <=> 2,5-Diaminopyrimidine nucleoside triphosphate + Formate (R05046, EC 3.5.4.16). Catalysed by GTP cyclohydrolase IA: folE.
3. 2,5-Diaminopyrimidine nucleoside triphosphate <=> 2,5-Diamino-6-(5'-triphosphoryl-3',4'-trihydroxy-2'-oxopentyl)-amino-4-oxopyrimidine (R05048, EC 3.5.4.16). Catalysed by GTP cyclohydrolase IA: folE.
4. 2,5-Diamino-6-(5'-triphosphoryl-3',4'-trihydroxy-2'-oxopentyl)-amino-4-oxopyrimidine <=> 7,8-Dihydroneopterin 3'-triphosphate. 7,8-Dihydroneopterin 3'-triphosphate + H2O <=> 2,5-Diamino-6-(5'-triphosphoryl-3',4'-trihydroxy-2'-oxopentyl)-amino-4-oxopyrimidine (R04639, EC 3.5.4.16). Catalysed by GTP cyclohydrolase IA: folE.
5. 7,8-Dihydroneopterin 3'-triphosphate <=> Dihydroneopterin phosphate. Reaction R04638. No gene is listed for this step.
6. Dihydroneopterin phosphate <=> 7,8-Dihydroneopterin. Reaction R04621. No gene is listed for this step.
* Alternative to steps 5-6: 7,8-Dihydroneopterin 3'-triphosphate <=> 7,8-Dihydroneopterin. 7,8-Dihydroneopterin 3'-triphosphate + 3 H2O <=> 7,8-Dihydroneopterin + 3 Orthophosphate (R04620, EC 3.1.3.1). Catalysed by alkaline phosphatase: NQ491_10825.
7. 7,8-Dihydroneopterin <=> 6-(Hydroxymethyl)-7,8-dihydropterin. Reaction R03504. No gene is listed for this step.
8. 6-(Hydroxymethyl)-7,8-dihydropterin <=> 6-Hydroxymethyl-7,8-dihydropterin diphosphate. Reaction R03503. No gene is listed for this step.
9. From the product of step 7: 6-(Hydroxymethyl)-7,8-dihydropterin <=> Dihydropteroate. 6-(Hydroxymethyl)-7,8-dihydropterin + 4-Aminobenzoate <=> Dihydropteroate + H2O (R03066, EC 2.5.1.15). Catalysed by dihydropteroate synthase: folP (NQ491_09720).
10. From the product of step 8: 6-Hydroxymethyl-7,8-dihydropterin diphosphate <=> Dihydropteroate. 6-Hydroxymethyl-7,8-dihydropterin diphosphate + 4-Aminobenzoate <=> Diphosphate + Dihydropteroate (R03067, EC 2.5.1.15). Catalysed by dihydropteroate synthase: folP.
11. Dihydropteroate <=> Dihydrofolate. ATP + Dihydropteroate + L-Glutamate <=> ADP + Orthophosphate + Dihydrofolate (R02237, EC 6.3.2.12, 6.3.2.17). Catalysed by dihydrofolate synthase / folylpolyglutamate synthase: NQ491_08190.
12. Dihydrofolate <=> Tetrahydrofolate. Tetrahydrofolate + NAD+ <=> Dihydrofolate + NADH + H+ (R00936, EC 1.5.1.3). Catalysed by dihydrofolate reductase: NQ491_08730. Alternatively: Tetrahydrofolate + NADP+ <=> Dihydrofolate + NADPH + H+ (R00939, EC 1.5.1.3). Catalysed by dihydrofolate reductase: NQ491_08730.

Reaction sequence 27 (genes listed for only part of it):
1. 5-Phospho-alpha-D-ribose 1-diphosphate + L-Glutamine <=> 5-Phosphoribosylamine. 5-Phosphoribosylamine + Diphosphate + L-Glutamate <=> L-Glutamine + 5-Phospho-alpha-D-ribose 1-diphosphate + H2O (R01072, EC 2.4.2.14). Catalysed by amidophosphoribosyltransferase: NQ491_00340, NQ491_05325.
2. 5-Phosphoribosylamine <=> 5'-Phosphoribosylglycinamide. ATP + 5-Phosphoribosylamine + Glycine <=> ADP + Orthophosphate + 5'-Phosphoribosylglycinamide (R04144, EC 6.3.4.13). Catalysed by phosphoribosylamine---glycine ligase: purD (NQ491_04790).
3. 5'-Phosphoribosylglycinamide <=> 5'-Phosphoribosyl-N-formylglycinamide. Formate + ATP + 5'-Phosphoribosylglycinamide <=> ADP + Orthophosphate + 5'-Phosphoribosyl-N-formylglycinamide (R06974, EC 6.3.1.21). Catalysed by phosphoribosylglycinamide formyltransferase 2: purT (NQ491_01350).
4. 5'-Phosphoribosyl-N-formylglycinamide <=> 2-(Formamido)-N1-(5'-phosphoribosyl)acetamidine. ATP + 5'-Phosphoribosyl-N-formylglycinamide + L-Glutamine + H2O <=> ADP + Orthophosphate + 2-(Formamido)-N1-(5'-phosphoribosyl)acetamidine + L-Glutamate (R04463, EC 6.3.5.3). Catalysed by phosphoribosylformylglycinamidine synthase: purL (NQ491_08300).
5. 2-(Formamido)-N1-(5'-phosphoribosyl)acetamidine <=> Aminoimidazole ribotide. ATP + 2-(Formamido)-N1-(5'-phosphoribosyl)acetamidine <=> ADP + Orthophosphate + Aminoimidazole ribotide (R04208, EC 6.3.3.1). Catalysed by phosphoribosylformylglycinamidine cyclo-ligase: NQ491_08905.
6. Aminoimidazole ribotide <=> 5-Carboxyamino-1-(5-phospho-D-ribosyl)imidazole. Reaction R07404. No gene is listed for this step.
7. 5-Carboxyamino-1-(5-phospho-D-ribosyl)imidazole <=> 1-(5-Phospho-D-ribosyl)-5-amino-4-imidazolecarboxylate (R07405, EC 5.4.99.18). Catalysed by 5-(carboxyamino)imidazole ribonucleotide mutase: purE (NQ491_01485).
8. 1-(5-Phospho-D-ribosyl)-5-amino-4-imidazolecarboxylate <=> 1-(5'-Phosphoribosyl)-5-amino-4-(N-succinocarboxamide)-imidazole. ATP + 1-(5-Phospho-D-ribosyl)-5-amino-4-imidazolecarboxylate + L-Aspartate <=> ADP + Orthophosphate + 1-(5'-Phosphoribosyl)-5-amino-4-(N-succinocarboxamide)-imidazole (R04591, EC 6.3.2.6). Catalysed by phosphoribosylaminoimidazole-succinocarboxamide synthase: NQ491_05055.
9. 1-(5'-Phosphoribosyl)-5-amino-4-(N-succinocarboxamide)-imidazole <=> 1-(5'-Phosphoribosyl)-5-amino-4-imidazolecarboxamide. 1-(5'-Phosphoribosyl)-5-amino-4-(N-succinocarboxamide)-imidazole <=> Fumarate + 1-(5'-Phosphoribosyl)-5-amino-4-imidazolecarboxamide (R04559, EC 4.3.2.2). Catalysed by adenylosuccinate lyase: purB (NQ491_09305).
10. 1-(5'-Phosphoribosyl)-5-amino-4-imidazolecarboxamide <=> 1-(5'-Phosphoribosyl)-5-formamido-4-imidazolecarboxamide. 10-Formyltetrahydrofolate + 1-(5'-Phosphoribosyl)-5-amino-4-imidazolecarboxamide <=> Tetrahydrofolate + 1-(5'-Phosphoribosyl)-5-formamido-4-imidazolecarboxamide (R04560, EC 2.1.2.3). Catalysed by phosphoribosylaminoimidazolecarboxamide formyltransferase / IMP cyclohydrolase: purH (NQ491_05100).
11. 1-(5'-Phosphoribosyl)-5-formamido-4-imidazolecarboxamide <=> IMP. IMP + H2O <=> 1-(5'-Phosphoribosyl)-5-formamido-4-imidazolecarboxamide (R01127, EC 3.5.4.10). Catalysed by phosphoribosylaminoimidazolecarboxamide formyltransferase / IMP cyclohydrolase: purH.

Reaction sequence 28 (genes listed for only part of it):
1. beta-D-Glucose 6-phosphate <=> D-Glucono-1,5-lactone 6-phosphate. beta-D-Glucose 6-phosphate + NADP+ <=> D-Glucono-1,5-lactone 6-phosphate + NADPH + H+ (R02736, EC 1.1.1.363, 1.1.1.49). Catalysed by glucose-6-phosphate 1-dehydrogenase: zwf (NQ491_01385). Alternatively: beta-D-Glucose 6-phosphate + NAD+ <=> D-Glucono-1,5-lactone 6-phosphate + NADH + H+ (R10907, EC 1.1.1.363). Catalysed by glucose-6-phosphate 1-dehydrogenase: zwf.
2. D-Glucono-1,5-lactone 6-phosphate <=> 6-Phospho-D-gluconate. Reaction R02035. No gene is listed for this step.
3. 6-Phospho-D-gluconate <=> D-Ribulose 5-phosphate. 6-Phospho-D-gluconate + NADP+ <=> D-Ribulose 5-phosphate + CO2 + NADPH + H+ (R01528, EC 1.1.1.44). Catalysed by 6-phosphogluconate dehydrogenase: gnd (NQ491_01390). Alternatively: 6-Phospho-D-gluconate + NAD+ <=> D-Ribulose 5-phosphate + CO2 + NADH + H+ (R10221, EC 1.1.1.343). Catalysed by 6-phosphogluconate dehydrogenase: gnd.
4. D-Ribulose 5-phosphate <=> D-Xylulose 5-phosphate (R01529, EC 5.1.3.1). Catalysed by ribulose-phosphate 3-epimerase: rpe (NQ491_00010).
5. From the product of step 3: D-Ribulose 5-phosphate <=> D-Ribose 5-phosphate. D-Ribose 5-phosphate <=> D-Ribulose 5-phosphate (R01056, EC 5.3.1.6). Catalysed by ribose 5-phosphate isomerase B: rpiB (NQ491_09615).
6. D-Ribose 5-phosphate + D-Xylulose 5-phosphate <=> Sedoheptulose 7-phosphate + D-Glyceraldehyde 3-phosphate. Sedoheptulose 7-phosphate + D-Glyceraldehyde 3-phosphate <=> D-Ribose 5-phosphate + D-Xylulose 5-phosphate (R01641, EC 2.2.1.1). Catalysed by transketolase: NQ491_05275.
7. Sedoheptulose 7-phosphate + D-Glyceraldehyde 3-phosphate <=> D-Erythrose 4-phosphate + D-Fructose 6-phosphate. Reaction R08575. No gene is listed for this step.
8. D-Erythrose 4-phosphate + D-Xylulose 5-phosphate <=> D-Fructose 6-phosphate + D-Glyceraldehyde 3-phosphate. D-Fructose 6-phosphate + D-Glyceraldehyde 3-phosphate <=> D-Erythrose 4-phosphate + D-Xylulose 5-phosphate (R01067, EC 2.2.1.1). Catalysed by transketolase: NQ491_05275.
9. D-Fructose 6-phosphate <=> alpha-D-Glucose 6-phosphate. Reaction R13199 (NQ491_05090), as in step 2 of reaction sequence 4.
10. alpha-D-Glucose 6-phosphate <=> beta-D-Glucose 6-phosphate (R02739, EC 5.3.1.9). Catalysed by glucose-6-phosphate isomerase: NQ491_05090.

Reaction sequence 29 (genes listed for only part of it):
1. L-Aspartate <=> 4-Phospho-L-aspartate. Reaction R00480 (NQ491_02180, NQ491_09245, thrA), as in step 1 of reaction sequence 5.
2. 4-Phospho-L-aspartate <=> L-Aspartate 4-semialdehyde. Reaction R02291 (NQ491_06765), as in step 2 of reaction sequence 5.
3. L-Aspartate 4-semialdehyde <=> (2S,4S)-4-Hydroxy-2,3,4,5-tetrahydrodipicolinate. Reaction R10147 (dapA), as in step 3 of reaction sequence 5.
4. (2S,4S)-4-Hydroxy-2,3,4,5-tetrahydrodipicolinate <=> 2,3,4,5-Tetrahydrodipicolinate. Reaction R04198 (dapB), as in step 4 of reaction sequence 5. Alternatively: Reaction R04199 (dapB), as in step 4 of reaction sequence 5.
5. 2,3,4,5-Tetrahydrodipicolinate <=> N-Succinyl-2-L-amino-6-oxoheptanedioate. Succinyl-CoA + 2,3,4,5-Tetrahydrodipicolinate + H2O <=> CoA + N-Succinyl-2-L-amino-6-oxoheptanedioate (R04365, EC 2.3.1.117). Catalysed by 2,3,4,5-tetrahydropyridine-2,6-dicarboxylate N-succinyltransferase: NQ491_06705.
6. N-Succinyl-2-L-amino-6-oxoheptanedioate <=> N-Succinyl-LL-2,6-diaminoheptanedioate. N-Succinyl-LL-2,6-diaminoheptanedioate + 2-Oxoglutarate <=> N-Succinyl-2-L-amino-6-oxoheptanedioate + L-Glutamate (R04475, EC 2.6.1.17). Catalysed by acetylornithine/N-succinyldiaminopimelate aminotransferase: NQ491_03975.
7. N-Succinyl-LL-2,6-diaminoheptanedioate <=> LL-2,6-Diaminoheptanedioate. Reaction R02734. No gene is listed for this step.
8. LL-2,6-Diaminoheptanedioate <=> meso-2,6-Diaminoheptanedioate. Reaction R02735 (dapF), as in step 6 of reaction sequence 5.
9. meso-2,6-Diaminoheptanedioate <=> L-Lysine. Reaction R00451 (lysA), as in step 7 of reaction sequence 5.

Reaction sequence 30 (genes listed for only part of it):
1. UDP-N-acetyl-alpha-D-glucosamine <=> UDP-3-O-(3-hydroxytetradecanoyl)-N-acetylglucosamine. (3R)-3-Hydroxytetradecanoyl-[acyl-carrier protein] + UDP-N-acetyl-alpha-D-glucosamine <=> Acyl-carrier protein + UDP-3-O-(3-hydroxytetradecanoyl)-N-acetylglucosamine (R04567, EC 2.3.1.129). Catalysed by UDP-N-acetylglucosamine acyltransferase: lpxA (NQ491_09540).
2. UDP-3-O-(3-hydroxytetradecanoyl)-N-acetylglucosamine <=> UDP-3-O-(3-hydroxytetradecanoyl)-D-glucosamine. UDP-3-O-(3-hydroxytetradecanoyl)-N-acetylglucosamine + H2O <=> UDP-3-O-(3-hydroxytetradecanoyl)-D-glucosamine + Acetate (R04587, EC 3.5.1.108). Catalysed by UDP-3-O-[3-hydroxymyristoyl] N-acetylglucosamine deacetylase / 3-hydroxyacyl-[acyl-carrier-protein] dehydratase: NQ491_09535.
3. UDP-3-O-(3-hydroxytetradecanoyl)-D-glucosamine <=> UDP-2,3-bis(3-hydroxytetradecanoyl)glucosamine. UDP-3-O-(3-hydroxytetradecanoyl)-D-glucosamine + (3R)-3-Hydroxytetradecanoyl-[acyl-carrier protein] <=> UDP-2,3-bis(3-hydroxytetradecanoyl)glucosamine + Acyl-carrier protein (R04550, EC 2.3.1.191). Catalysed by UDP-3-O-[3-hydroxymyristoyl] glucosamine N-acyltransferase: lpxD (NQ491_03225).
4. UDP-2,3-bis(3-hydroxytetradecanoyl)glucosamine <=> Lipid X. UDP-2,3-bis(3-hydroxytetradecanoyl)glucosamine + H2O <=> UMP + Lipid X (R04549, EC 3.6.1.54). Catalysed by UDP-2,3-diacylglucosamine hydrolase: NQ491_08740.
5. UDP-2,3-bis(3-hydroxytetradecanoyl)glucosamine + Lipid X <=> Lipid A disaccharide. UDP-2,3-bis(3-hydroxytetradecanoyl)glucosamine + Lipid X <=> UDP + Lipid A disaccharide (R04606, EC 2.4.1.182). Catalysed by lipid-A-disaccharide synthase: lpxB (NQ491_00425).
6. Lipid A disaccharide <=> 2,3,2'3'-Tetrakis(3-hydroxytetradecanoyl)-D-glucosaminyl-1,6-beta-D-glucosamine 1,4'-bisphosphate. ATP + Lipid A disaccharide <=> ADP + 2,3,2'3'-Tetrakis(3-hydroxytetradecanoyl)-D-glucosaminyl-1,6-beta-D-glucosamine 1,4'-bisphosphate (R04657, EC 2.7.1.130). Catalysed by tetraacyldisaccharide 4'-kinase: lpxK (NQ491_06795).
7. 2,3,2'3'-Tetrakis(3-hydroxytetradecanoyl)-D-glucosaminyl-1,6-beta-D-glucosamine 1,4'-bisphosphate <=> 3-Deoxy-D-manno-octulosonyl-lipid IV(A). 2,3,2'3'-Tetrakis(3-hydroxytetradecanoyl)-D-glucosaminyl-1,6-beta-D-glucosamine 1,4'-bisphosphate + CMP-3-deoxy-D-manno-octulosonate <=> 3-Deoxy-D-manno-octulosonyl-lipid IV(A) + CMP (R04658, EC 2.4.99.12). Catalysed by 3-deoxy-D-manno-octulosonic-acid transferase: NQ491_07525.
8. 3-Deoxy-D-manno-octulosonyl-lipid IV(A) <=> KDO2-lipid IVA. 3-Deoxy-D-manno-octulosonyl-lipid IV(A) + CMP-3-deoxy-D-manno-octulosonate <=> KDO2-lipid IVA + CMP (R05074, EC 2.4.99.13). Catalysed by 3-deoxy-D-manno-octulosonic-acid transferase: NQ491_07525.
9. KDO2-lipid IVA <=> Lauroyl-KDO2-lipid IV(A). Reaction R05146. No gene is listed for this step.
10. Lauroyl-KDO2-lipid IV(A) <=> KDO2-lipid A. Reaction R05075. No gene is listed for this step.

Reaction sequence 31 (genes listed for only part of it):
1. D-Glyceraldehyde 3-phosphate + Pyruvate <=> 1-Deoxy-D-xylulose 5-phosphate. Pyruvate + D-Glyceraldehyde 3-phosphate <=> 1-Deoxy-D-xylulose 5-phosphate + CO2 (R05636, EC 2.2.1.7). Catalysed by 1-deoxy-D-xylulose-5-phosphate synthase: dxs (NQ491_07995).
2. 1-Deoxy-D-xylulose 5-phosphate <=> 2-C-Methyl-D-erythritol 4-phosphate. 2-C-Methyl-D-erythritol 4-phosphate + NADP+ <=> 1-Deoxy-D-xylulose 5-phosphate + NADPH + H+ (R05688, EC 1.1.1.267). Catalysed by 1-deoxy-D-xylulose-5-phosphate reductoisomerase: NQ491_06745.
3. 2-C-Methyl-D-erythritol 4-phosphate <=> 4-(Cytidine 5'-diphospho)-2-C-methyl-D-erythritol. 2-C-Methyl-D-erythritol 4-phosphate + CTP <=> 4-(Cytidine 5'-diphospho)-2-C-methyl-D-erythritol + Diphosphate (R05633, EC 2.7.7.60). Catalysed by 2-C-methyl-D-erythritol 4-phosphate cytidylyltransferase: NQ491_09840.
4. 4-(Cytidine 5'-diphospho)-2-C-methyl-D-erythritol <=> 2-Phospho-4-(cytidine 5'-diphospho)-2-C-methyl-D-erythritol. 4-(Cytidine 5'-diphospho)-2-C-methyl-D-erythritol + ATP <=> 2-Phospho-4-(cytidine 5'-diphospho)-2-C-methyl-D-erythritol + ADP (R05634, EC 2.7.1.148). Catalysed by 4-diphosphocytidyl-2-C-methyl-D-erythritol kinase: ispE (NQ491_00825).
5. 2-Phospho-4-(cytidine 5'-diphospho)-2-C-methyl-D-erythritol <=> 2-C-Methyl-D-erythritol 2,4-cyclodiphosphate. 2-Phospho-4-(cytidine 5'-diphospho)-2-C-methyl-D-erythritol <=> 2-C-Methyl-D-erythritol 2,4-cyclodiphosphate + CMP (R05637, EC 4.6.1.12). Catalysed by 2-C-methyl-D-erythritol 2,4-cyclodiphosphate synthase: ispF (NQ491_06490).
6. 2-C-Methyl-D-erythritol 2,4-cyclodiphosphate <=> 1-Hydroxy-2-methyl-2-butenyl 4-diphosphate. 2-C-Methyl-D-erythritol 2,4-cyclodiphosphate + 2 Reduced ferredoxin <=> 1-Hydroxy-2-methyl-2-butenyl 4-diphosphate + H2O + 2 Oxidized ferredoxin (R08689, EC 1.17.7.1). Catalysed by (E)-4-hydroxy-3-methylbut-2-enyl-diphosphate synthase: ispG (NQ491_05795). Alternatively: 1-Hydroxy-2-methyl-2-butenyl 4-diphosphate + H2O + Oxidized flavodoxin <=> 2-C-Methyl-D-erythritol 2,4-cyclodiphosphate + Reduced flavodoxin (R10859, EC 1.17.7.3). Catalysed by (E)-4-hydroxy-3-methylbut-2-enyl-diphosphate synthase: ispG.
7. 1-Hydroxy-2-methyl-2-butenyl 4-diphosphate <=> Isopentenyl diphosphate. 1-Hydroxy-2-methyl-2-butenyl 4-diphosphate + 2 Reduced ferredoxin + 2 H+ <=> Isopentenyl diphosphate + 2 Oxidized ferredoxin + H2O (R05884, EC 1.17.7.4). Catalysed by 4-hydroxy-3-methylbut-2-en-1-yl diphosphate reductase: NQ491_08170.
8. Isopentenyl diphosphate <=> Dimethylallyl diphosphate. Reaction R01123. No gene is listed for this step.

Reaction sequence 32 (genes listed for only part of it):
1. L-Aspartate <=> 4-Phospho-L-aspartate. Reaction R00480 (NQ491_02180, NQ491_09245, thrA), as in step 1 of reaction sequence 5.
2. 4-Phospho-L-aspartate <=> L-Aspartate 4-semialdehyde. Reaction R02291 (NQ491_06765), as in step 2 of reaction sequence 5.
3. L-Aspartate 4-semialdehyde <=> L-Homoserine. L-Homoserine + NAD+ <=> L-Aspartate 4-semialdehyde + NADH + H+ (R01773, EC 1.1.1.3). Catalysed by bifunctional aspartokinase / homoserine dehydrogenase 1: thrA. Alternatively: L-Homoserine + NADP+ <=> L-Aspartate 4-semialdehyde + NADPH + H+ (R01775, EC 1.1.1.3). Catalysed by bifunctional aspartokinase / homoserine dehydrogenase 1: thrA.
4. L-Homoserine <=> O-Succinyl-L-homoserine. Succinyl-CoA + L-Homoserine <=> CoA + O-Succinyl-L-homoserine (R01777, EC 2.3.1.46). Catalysed by homoserine O-acetyltransferase/O-succinyltransferase: metX (NQ491_04800).
5. O-Succinyl-L-homoserine <=> L-Cystathionine. Reaction R03260. No gene is listed for this step.
6. From the product of step 3: L-Homoserine <=> O-Phospho-L-homoserine. Reaction R01771. No gene is listed for this step.
7. O-Phospho-L-homoserine <=> L-Cystathionine. Reaction R13363. No gene is listed for this step.
8. L-Cystathionine <=> L-Homocysteine. L-Cystathionine + H2O <=> L-Homocysteine + Ammonia + Pyruvate (R01286, EC 4.4.1.13). Catalysed by cysteine-S-conjugate beta-lyase: NQ491_00920, NQ491_08030.
9. L-Homocysteine <=> L-Methionine. 5-Methyltetrahydrofolate + L-Homocysteine <=> Tetrahydrofolate + L-Methionine (R00946, EC 2.1.1.13). Catalysed by 5-methyltetrahydrofolate--homocysteine methyltransferase: metH (NQ491_10260).

Reaction sequence 33 (genes listed for only part of it):
1. Malonyl-[acyl-carrier protein] <=> Malonyl-[acp] methyl ester. Reaction R09543. No gene is listed for this step.
2. Malonyl-[acp] methyl ester <=> 3-Ketoglutaryl-[acp] methyl ester. Malonyl-[acp] methyl ester + Malonyl-[acyl-carrier protein] <=> 3-Ketoglutaryl-[acp] methyl ester + CO2 + Acyl-carrier protein (R10115, EC 2.3.1.179). Catalysed by 3-oxoacyl-[acyl-carrier-protein] synthase II: fabF.
3. 3-Ketoglutaryl-[acp] methyl ester <=> 3-Hydroxyglutaryl-[acp] methyl ester. 3-Ketoglutaryl-[acp] methyl ester + NADPH + H+ <=> 3-Hydroxyglutaryl-[acp] methyl ester + NADP+ (R10116, EC 1.1.1.100). Catalysed by 3-oxoacyl-[acyl-carrier protein] reductase: fabG.
4. 3-Hydroxyglutaryl-[acp] methyl ester <=> Enoylglutaryl-[acp] methyl ester. Reaction R10117. No gene is listed for this step.
5. Enoylglutaryl-[acp] methyl ester <=> Glutaryl-[acp] methyl ester. Enoylglutaryl-[acp] methyl ester + NADPH + H+ <=> Glutaryl-[acp] methyl ester + NADP+ (R10118, EC 1.3.1.10). Catalysed by enoyl-[acyl-carrier protein] reductase I: NQ491_09525.
6. Glutaryl-[acp] methyl ester <=> 3-Ketopimeloyl-[acp] methyl ester. Glutaryl-[acp] methyl ester + Malonyl-[acyl-carrier protein] <=> 3-Ketopimeloyl-[acp] methyl ester + CO2 + Acyl-carrier protein (R10119, EC 2.3.1.179). Catalysed by 3-oxoacyl-[acyl-carrier-protein] synthase II: fabF.
7. 3-Ketopimeloyl-[acp] methyl ester <=> 3-Hydroxypimeloyl-[acp] methyl ester. 3-Ketopimeloyl-[acp] methyl ester + NADPH + H+ <=> 3-Hydroxypimeloyl-[acp] methyl ester + NADP+ (R10120, EC 1.1.1.100). Catalysed by 3-oxoacyl-[acyl-carrier protein] reductase: fabG.
8. 3-Hydroxypimeloyl-[acp] methyl ester <=> Enoylpimeloyl-[acp] methyl ester. Reaction R10121. No gene is listed for this step.
9. Enoylpimeloyl-[acp] methyl ester <=> Pimeloyl-[acyl-carrier protein] methyl ester. Enoylpimeloyl-[acp] methyl ester + NADPH + H+ <=> Pimeloyl-[acyl-carrier protein] methyl ester + NADP+ (R10122, EC 1.3.1.10). Catalysed by enoyl-[acyl-carrier protein] reductase I: NQ491_09525.
10. Pimeloyl-[acyl-carrier protein] methyl ester <=> Pimeloyl-[acyl-carrier protein]. Reaction R09725. No gene is listed for this step.

Reaction sequence 34 (genes listed for only part of it):
1. L-Glutamate <=> N-Acetyl-L-glutamate. Reaction R00259. No gene is listed for this step.

The pathway described above: Metabolic pathways - Alistipes ihumii
KEGG pathway aiu01100
